Transport in Ligilactobacillus agilis
Subsystem of Lactobacillus agilis strain UMNLA8 (Tjmoutinho/Lactobacillus), a genome-scale metabolic model of Ligilactobacillus agilis. It holds 88 reactions and 61 genes.
The model file names no subsystems; reactions are grouped by the subsystem or pathway that their identifiers have in BiGG, VMH, KEGG or MetaCyc, so a group may be only a fragment of its pathway.

reaction | equation | compartment | EC | gene rule | PMID
rxn10118_c: hydrogenase (ubiquinone-8: 2 protons) | 2 H+ [cytosol] + H2 [cytosol] + Ubiquinone-8 [cytosol] => 2 H+ [extracellular] + Ubiquinol-8 [cytosol] | several | 1.18.99.1 | 1601_._8_._peg_._576 | -
rxn05614_c: L-methionine R-oxide transport via ABC system | H2O [cytosol] + ATP [cytosol] + L-methionine R-oxide [extracellular] => ADP [cytosol] + Phosphate [cytosol] + H+ [cytosol] + L-methionine R-oxide [cytosol] | several | - | (1601_._8_._peg_._1679 or 1601_._8_._peg_._338) and (1601_._8_._peg_._1680 or 1601_._8_._peg_._337) | -
rxn10344_c: Lead (Pb+2) ABC transporter | H2O [cytosol] + ATP [cytosol] + Pb [cytosol] => ADP [cytosol] + Phosphate [cytosol] + H+ [cytosol] + Pb [extracellular] | several | - | 1601_._8_._peg_._136 or 1601_._8_._peg_._1407 or 1601_._8_._peg_._1659 or 1601_._8_._peg_._1838 or 1601_._8_._peg_._824 | -
rxn05582_c: glycine transport in/out via proton symport | Glycine [extracellular] + H+ [extracellular] <=> Glycine [cytosol] + H+ [cytosol] | several | 2.A.3.1.- | 1601_._8_._peg_._1175 or 1601_._8_._peg_._126 | -
rxn05542_c: oligopeptide-transporting ATPase | H2O [cytosol] + ATP [cytosol] + L-alanylglycine [extracellular] => ADP [cytosol] + Phosphate [cytosol] + H+ [cytosol] + L-alanylglycine [cytosol] | several | 3.6.3.23, 3.A.1.5.- | 1601_._8_._peg_._2160 or 1601_._8_._peg_._2158 or 1601_._8_._peg_._2159 or (1601_._8_._peg_._1105 or 1601_._8_._peg_._1627 or 1601_._8_._peg_._1788 or 1601_._8_._peg_._2143 or 1601_._8_._peg_._2156 or 1601_._8_._peg_._547) | -
rxn05545_c: Dipeptide transport via ABC system (ala-thr) | H2O [cytosol] + ATP [cytosol] + ala-L-Thr-L [extracellular] => ADP [cytosol] + Phosphate [cytosol] + H+ [cytosol] + ala-L-Thr-L [cytosol] | several | 3.A.1.5.- | 1601_._8_._peg_._2160 or 1601_._8_._peg_._2158 or 1601_._8_._peg_._2159 or (1601_._8_._peg_._1105 or 1601_._8_._peg_._1627 or 1601_._8_._peg_._1788 or 1601_._8_._peg_._2143 or 1601_._8_._peg_._2156 or 1601_._8_._peg_._547) | -
rxn05541_c: Dipeptide transport via ABC system (ala-glu) | H2O [cytosol] + ATP [cytosol] + ala-L-glu-L [extracellular] => ADP [cytosol] + Phosphate [cytosol] + H+ [cytosol] + ala-L-glu-L [cytosol] | several | 3.A.1.5.- | 1601_._8_._peg_._2160 or 1601_._8_._peg_._2158 or 1601_._8_._peg_._2159 or (1601_._8_._peg_._1105 or 1601_._8_._peg_._1627 or 1601_._8_._peg_._1788 or 1601_._8_._peg_._2143 or 1601_._8_._peg_._2156 or 1601_._8_._peg_._547) | -
rxn05647_c: salicin transport via PEP:Pyr PTS | Phosphoenolpyruvate [cytosol] + Salicin [extracellular] <=> Pyruvate [cytosol] + Salicin-6P [cytosol] | several | - | 1601_._8_._peg_._2007 and 1601_._8_._peg_._910 and 1601_._8_._peg_._910 and 1601_._8_._peg_._910 | -
rxn05569_c: D-glucosamine transport via PEP:Pyr PTS | Phosphoenolpyruvate [cytosol] + GLUM [extracellular] <=> Pyruvate [cytosol] + D-Glucosamine phosphate [cytosol] | several | - | 1601_._8_._peg_._2007 | -
rxn05560_c: D-fructose transport via PEP:Pyr PTS | Phosphoenolpyruvate [cytosol] + D-Fructose [extracellular] <=> Pyruvate [cytosol] + D-fructose-1-phosphate [cytosol] | several | - | ((1601_._8_._peg_._145 or 1601_._8_._peg_._148 or 1601_._8_._peg_._1485) and 1601_._8_._peg_._1485 and 1601_._8_._peg_._1485 and 1601_._8_._peg_._2007) or 1601_._8_._peg_._144 | -
rxn05617_c: mannitol transport via PEP:Pyr PTS | Phosphoenolpyruvate [cytosol] + D-Mannitol [extracellular] <=> Pyruvate [cytosol] + D-mannitol-1-phosphate [cytosol] | several | - | 1601_._8_._peg_._2007 and 1601_._8_._peg_._494 and 1601_._8_._peg_._494 and 1601_._8_._peg_._495 | -
rxn05607_c: maltose transport via PEP:Pyr PTS | Phosphoenolpyruvate [cytosol] + Maltose [extracellular] <=> Pyruvate [cytosol] + maltose-6-phosphate [cytosol] | several | - | 1601_._8_._peg_._2007 and 1601_._8_._peg_._430 and 1601_._8_._peg_._430 | -
rxn05655_c: sucrose transport via PEP:Pyr PTS | Phosphoenolpyruvate [cytosol] + Sucrose [extracellular] <=> Pyruvate [cytosol] + 6-Phosphosucrose [cytosol] | several | - | 1601_._8_._peg_._1683 and 1601_._8_._peg_._1683 and 1601_._8_._peg_._2007 | -
rxn05567_c: Galactitol transport via PEP:Pyr PTS | Phosphoenolpyruvate [cytosol] + Dulcose [extracellular] <=> Pyruvate [cytosol] + Galactitol 1-phosphate [cytosol] | several | - | 1601_._8_._peg_._2007 | -
rxn05485_c: N-Acetyl-D-glucosamine transport via PEP:Pyr PTS | Phosphoenolpyruvate [cytosol] + N-Acetyl-D-glucosamine [extracellular] <=> Pyruvate [cytosol] + N-Acetyl-D-glucosamine 6-phosphate [cytosol] | several | - | 1601_._8_._peg_._2007 | -
rxn05501_c: arbutin transport via PEP:Pyr PTS | Phosphoenolpyruvate [cytosol] + Ursin [extracellular] <=> Pyruvate [cytosol] + Arbutin-6P [cytosol] | several | - | 1601_._8_._peg_._2007 and 1601_._8_._peg_._910 and 1601_._8_._peg_._910 and 1601_._8_._peg_._910 | -
rxn10184_c: D-sorbitol transport via PEP:Pyr PTS | Phosphoenolpyruvate [cytosol] + Sorbitol [extracellular] <=> Pyruvate [cytosol] + Sorbitol 6-phosphate [cytosol] | several | - | (1601_._8_._peg_._790 or 1601_._8_._peg_._791) and 1601_._8_._peg_._2007 and 1601_._8_._peg_._788 | -
rxn05610_c: D-mannose transport via PEP:Pyr PTS | Phosphoenolpyruvate [cytosol] + D-Mannose [extracellular] <=> Pyruvate [cytosol] + D-mannose-6-phosphate [cytosol] | several | - | 1601_._8_._peg_._554 or ((1601_._8_._peg_._551 or 1601_._8_._peg_._552) and (1601_._8_._peg_._551 or 1601_._8_._peg_._552) and 1601_._8_._peg_._2007 and 1601_._8_._peg_._553) | -
rxn05226_c: D-glucose transport via PEP:Pyr PTS | D-Glucose [extracellular] + Phosphoenolpyruvate [cytosol] <=> Pyruvate [cytosol] + D-glucose-6-phosphate [cytosol] | several | - | 1601_._8_._peg_._2007 or (1601_._8_._peg_._430 and 1601_._8_._peg_._430) | -
rxn02005_c: trehalose transport via PEP:Pyr PTS | Phosphoenolpyruvate [cytosol] + TRHL [extracellular] <=> Pyruvate [cytosol] + Trehalose 6-phosphate [cytosol] | several | - | 1601_._8_._peg_._2007 and 1601_._8_._peg_._557 and 1601_._8_._peg_._557 | -
rxn05516_c: Cadmium-translocating P-type ATPase | H2O [cytosol] + ATP [cytosol] + Cd2+ [cytosol] => ADP [cytosol] + Phosphate [cytosol] + H+ [cytosol] + Cd2+ [extracellular] | several | 3.6.3.3, 3.6.3.46, 3.A.3.-.- | 1601_._8_._peg_._136 or 1601_._8_._peg_._1407 or 1601_._8_._peg_._1659 or 1601_._8_._peg_._1838 or 1601_._8_._peg_._824 | -
rxn05319_c: H2Ot5 | H2O [cytosol] => H2O [extracellular] | several | - | - | -
rxn05298_c: Na+/glutamate symport | L-Glutamate [extracellular] + Na+ [extracellular] <=> L-Glutamate [cytosol] + Na+ [cytosol] | several | - | 1601_._8_._peg_._1985 | -
rxn05539_c: oligopeptide-transporting ATPase | H2O [cytosol] + ATP [cytosol] + Cys-Gly [extracellular] => ADP [cytosol] + Phosphate [cytosol] + H+ [cytosol] + Cys-Gly [cytosol] | several | 3.6.3.23, 3.A.1.5.- | 1601_._8_._peg_._2160 or 1601_._8_._peg_._2158 or 1601_._8_._peg_._2159 or (1601_._8_._peg_._1105 or 1601_._8_._peg_._1627 or 1601_._8_._peg_._1788 or 1601_._8_._peg_._2143 or 1601_._8_._peg_._2156 or 1601_._8_._peg_._547) | -
rxn05466_c: Ammonia transport via diffusion | NH3 [extracellular] <=> NH3 [cytosol] | several | - | 1601_._8_._peg_._626 | -
rxn05555_c: iron (II) transport via ABC system | H2O [cytosol] + ATP [cytosol] + Fe2+ [extracellular] => ADP [cytosol] + Phosphate [cytosol] + H+ [cytosol] + Fe2+ [cytosol] | several | - | 1601_._8_._peg_._927 | -
rxn10181_c: NMN permease | Nicotinamide ribonucleotide [extracellular] <=> Nicotinamide ribonucleotide [cytosol] | several | - | 1601_._8_._peg_._893 | -
rxn05535_c: oligopeptide-transporting ATPase | H2O [cytosol] + ATP [cytosol] + Gly-Met [extracellular] => ADP [cytosol] + Phosphate [cytosol] + H+ [cytosol] + Gly-Met [cytosol] | several | 3.6.3.23, 3.A.1.5.- | 1601_._8_._peg_._2160 or 1601_._8_._peg_._2158 or 1601_._8_._peg_._2159 or (1601_._8_._peg_._1105 or 1601_._8_._peg_._1627 or 1601_._8_._peg_._1788 or 1601_._8_._peg_._2143 or 1601_._8_._peg_._2156 or 1601_._8_._peg_._547) | -
rxn05145_c: phosphate-transporting ATPase | H2O [cytosol] + ATP [cytosol] + Phosphate [extracellular] <=> ADP [cytosol] + 2 Phosphate [cytosol] + H+ [cytosol] | several | 3.6.3.27, 3.A.1.7.-, 7.3.2.1 | (1601_._8_._peg_._372 or 1601_._8_._peg_._373) and 1601_._8_._peg_._369 and 1601_._8_._peg_._370 and 1601_._8_._peg_._371 | -
rxn05219_c: nonpolar-amino-acid-transporting ATPase | H2O [cytosol] + ATP [cytosol] + L-Methionine [extracellular] => ADP [cytosol] + Phosphate [cytosol] + L-Methionine [cytosol] + H+ [cytosol] | several | 3.6.3.22 | (1601_._8_._peg_._1679 or 1601_._8_._peg_._338) and (1601_._8_._peg_._1680 or 1601_._8_._peg_._337) | -
rxn10113_c: cytochrome oxidase bo3 (ubiquinol-8: 2.5 protons) | 0.5 O2 [cytosol] + 2.5 H+ [cytosol] + Ubiquinol-8 [cytosol] => H2O [cytosol] + 2.5 H+ [extracellular] + Ubiquinone-8 [cytosol] | several | - | 1601_._8_._peg_._576 and 1601_._8_._peg_._577 | -
rxn05150_c: zinc transport via ABC system | H2O [cytosol] + ATP [cytosol] + Zn2+ [extracellular] => ADP [cytosol] + Phosphate [cytosol] + Zn2+ [cytosol] + H+ [cytosol] | several | 3.A.1.15.-, 7.2.2.s | 1601_._8_._peg_._1103 | -
rxn05533_c: oligopeptide-transporting ATPase | H2O [cytosol] + ATP [cytosol] + ala-L-asp-L [extracellular] => ADP [cytosol] + Phosphate [cytosol] + H+ [cytosol] + ala-L-asp-L [cytosol] | several | 3.6.3.23, 3.A.1.5.- | 1601_._8_._peg_._2160 or 1601_._8_._peg_._2158 or 1601_._8_._peg_._2159 or (1601_._8_._peg_._1105 or 1601_._8_._peg_._1627 or 1601_._8_._peg_._1788 or 1601_._8_._peg_._2143 or 1601_._8_._peg_._2156 or 1601_._8_._peg_._547) | -
rxn12850_c: Gly-Phe ABC transporters | H2O [cytosol] + ATP [cytosol] + Gly-Phe [extracellular] => ADP [cytosol] + Phosphate [cytosol] + H+ [cytosol] + Gly-Phe [cytosol] | several | 3.A.1.5.- | 1601_._8_._peg_._2160 or 1601_._8_._peg_._2158 or 1601_._8_._peg_._2159 or (1601_._8_._peg_._1105 or 1601_._8_._peg_._1627 or 1601_._8_._peg_._1788 or 1601_._8_._peg_._2143 or 1601_._8_._peg_._2156 or 1601_._8_._peg_._547) | -
rxn05649_c: D-serine transport via proton symport | H+ [extracellular] + D-Serine [extracellular] <=> H+ [cytosol] + D-Serine [cytosol] | several | 2.A.3.1.- | 1601_._8_._peg_._1175 or 1601_._8_._peg_._126 | -
rxn05307_c: SERt2 | L-Serine [extracellular] + H+ [extracellular] <=> L-Serine [cytosol] + H+ [cytosol] | several | 2.A.42.-.- | 1601_._8_._peg_._1175 or 1601_._8_._peg_._126 | -
rxn05183_c: D-methionine transport via ABC system | H2O [cytosol] + ATP [cytosol] + D-Methionine [extracellular] => ADP [cytosol] + Phosphate [cytosol] + H+ [cytosol] + D-Methionine [cytosol] | several | 7.4.2.j | (1601_._8_._peg_._1679 or 1601_._8_._peg_._338) and (1601_._8_._peg_._1680 or 1601_._8_._peg_._337) | -
rxn12848_c: Gly-Cys ABC transporters | H2O [cytosol] + ATP [cytosol] + Gly-Cys [extracellular] => ADP [cytosol] + Phosphate [cytosol] + H+ [cytosol] + Gly-Cys [cytosol] | several | 3.A.1.5.- | 1601_._8_._peg_._2160 or 1601_._8_._peg_._2158 or 1601_._8_._peg_._2159 or (1601_._8_._peg_._1105 or 1601_._8_._peg_._1627 or 1601_._8_._peg_._1788 or 1601_._8_._peg_._2143 or 1601_._8_._peg_._2156 or 1601_._8_._peg_._547) | -
rxn05202_c: Xanthine ion-coupled transport | H+ [extracellular] + XAN [extracellular] <=> H+ [cytosol] + XAN [cytosol] | several | 2.A.40.-.- | 1601_._8_._peg_._729 | -
rxn05547_c: oligopeptide-transporting ATPase | H2O [cytosol] + ATP [cytosol] + Gly-Gln [extracellular] => ADP [cytosol] + Phosphate [cytosol] + H+ [cytosol] + Gly-Gln [cytosol] | several | 3.6.3.23, 3.A.1.5.- | 1601_._8_._peg_._2160 or 1601_._8_._peg_._2158 or 1601_._8_._peg_._2159 or (1601_._8_._peg_._1105 or 1601_._8_._peg_._1627 or 1601_._8_._peg_._1788 or 1601_._8_._peg_._2143 or 1601_._8_._peg_._2156 or 1601_._8_._peg_._547) | -
rxn05494_c: D-alanine transport via proton symport | H+ [extracellular] + D-Alanine [extracellular] <=> H+ [cytosol] + D-Alanine [cytosol] | several | 2.A.3.1.- | (1601_._8_._peg_._1175 or 1601_._8_._peg_._126) or (1601_._8_._peg_._1175 or 1601_._8_._peg_._126) | -
rxn05207_c: Na+/malate symporter | L-Malate [extracellular] + Na+ [extracellular] <=> L-Malate [cytosol] + Na+ [cytosol] | several | - | 1601_._8_._peg_._889 | -
rxn05605_c: Maltose permease MAL31 | H+ [extracellular] + L-Malate [extracellular] <=> H+ [cytosol] + L-Malate [cytosol] | several | 2.A.56.-.- | 1601_._8_._peg_._889 | -
rxn09674_c: L-lysine reversible transport via proton symport | L-Lysine [extracellular] + H+ [extracellular] <=> L-Lysine [cytosol] + H+ [cytosol] | several | - | 1601_._8_._peg_._2186 | -
rxn12851_c: Gly-Try ABC transporters | H2O [cytosol] + ATP [cytosol] + Gly-Tyr [extracellular] => ADP [cytosol] + Phosphate [cytosol] + H+ [cytosol] + Gly-Tyr [cytosol] | several | 3.A.1.5.- | 1601_._8_._peg_._2160 or 1601_._8_._peg_._2158 or 1601_._8_._peg_._2159 or (1601_._8_._peg_._1105 or 1601_._8_._peg_._1627 or 1601_._8_._peg_._1788 or 1601_._8_._peg_._2143 or 1601_._8_._peg_._2156 or 1601_._8_._peg_._547) | -
rxn05195_c: ATP phosphohydrolase (ferric-ion-transporting) | H2O [cytosol] + ATP [cytosol] + fe3 [extracellular] => ADP [cytosol] + Phosphate [cytosol] + H+ [cytosol] + fe3 [cytosol] | several | 3.6.3.30, 7.2.2.e | - | -
rxn05209_c: Proton sodium antiport | H+ [cytosol] + Na+ [extracellular] <=> H+ [extracellular] + Na+ [cytosol] | several | - | 1601_._8_._peg_._2144 | -
rxn05618_c: manganese transport in via proton symport | Mn2+ [extracellular] + H+ [extracellular] => Mn2+ [cytosol] + H+ [cytosol] | several | 2.A.55.-.- | 1601_._8_._peg_._686 or 1601_._8_._peg_._814 | -
rxn10474_c: cobalt transport in/out via permease (no H+) | Co2+ [cytosol] <=> Co2+ [extracellular] | several | - | 1601_._8_._peg_._1686 | -
rxn05613_c: L-methionine S-oxide transport via ABC system | H2O [cytosol] + ATP [cytosol] + L-Methionine S-oxide [extracellular] => ADP [cytosol] + Phosphate [cytosol] + H+ [cytosol] + L-Methionine S-oxide [cytosol] | several | - | (1601_._8_._peg_._1679 or 1601_._8_._peg_._338) and (1601_._8_._peg_._1680 or 1601_._8_._peg_._337) | -
rxn05493_c: Transport of a-ketoglutarate, extracellular | 2-Oxoglutarate [extracellular] + H+ [extracellular] <=> 2-Oxoglutarate [cytosol] + H+ [cytosol] | several | 2.A.1.6.- | 1601_._8_._peg_._889 | -
rxn10343_c: Mercury (Hg+2) ABC transporter | H2O [cytosol] + ATP [cytosol] + Hg2+ [cytosol] => ADP [cytosol] + Phosphate [cytosol] + H+ [cytosol] + Hg2+ [extracellular] | several | - | 1601_._8_._peg_._136 or 1601_._8_._peg_._1407 or 1601_._8_._peg_._1659 or 1601_._8_._peg_._1838 or 1601_._8_._peg_._824 | -
rxn05544_c: oligopeptide-transporting ATPase | H2O [cytosol] + ATP [cytosol] + Ala-Leu [extracellular] => ADP [cytosol] + Phosphate [cytosol] + H+ [cytosol] + Ala-Leu [cytosol] | several | 3.6.3.23, 3.A.1.5.- | 1601_._8_._peg_._2160 or 1601_._8_._peg_._2158 or 1601_._8_._peg_._2159 or (1601_._8_._peg_._1105 or 1601_._8_._peg_._1627 or 1601_._8_._peg_._1788 or 1601_._8_._peg_._2143 or 1601_._8_._peg_._2156 or 1601_._8_._peg_._547) | -
rxn05537_c: oligopeptide-transporting ATPase | H2O [cytosol] + ATP [cytosol] + gly-asp-L [extracellular] => ADP [cytosol] + Phosphate [cytosol] + H+ [cytosol] + gly-asp-L [cytosol] | several | 3.6.3.23 | 1601_._8_._peg_._2160 or 1601_._8_._peg_._2158 or 1601_._8_._peg_._2159 or (1601_._8_._peg_._1105 or 1601_._8_._peg_._1627 or 1601_._8_._peg_._1788 or 1601_._8_._peg_._2143 or 1601_._8_._peg_._2156 or 1601_._8_._peg_._547) | -
rxn10806_c: cytochrome oxidase bd (menaquinol-8: 2 protons) | 0.5 O2 [cytosol] + 2 H+ [cytosol] + Menaquinol 8 [cytosol] => H2O [cytosol] + 2 H+ [extracellular] + Menaquinone 8 [cytosol] | several | - | 1601_._8_._peg_._576 or 1601_._8_._peg_._577 | -
rxn05201_c: Hypoxanthine ion-coupled transport | H+ [extracellular] + HYXN [extracellular] <=> H+ [cytosol] + HYXN [cytosol] | several | - | 1601_._8_._peg_._61 | -
rxn05538_c: Dipeptide transport via ABC system (gly-pro-L) | H2O [cytosol] + ATP [cytosol] + gly-pro-L [extracellular] => ADP [cytosol] + Phosphate [cytosol] + H+ [cytosol] + gly-pro-L [cytosol] | several | 3.A.1.5.- | 1601_._8_._peg_._2160 or 1601_._8_._peg_._2158 or 1601_._8_._peg_._2159 or (1601_._8_._peg_._1105 or 1601_._8_._peg_._1627 or 1601_._8_._peg_._1788 or 1601_._8_._peg_._2143 or 1601_._8_._peg_._2156 or 1601_._8_._peg_._547) | -
rxn12849_c: Gly-Leu ABC transporters | H2O [cytosol] + ATP [cytosol] + Gly-Leu [extracellular] => ADP [cytosol] + Phosphate [cytosol] + H+ [cytosol] + Gly-Leu [cytosol] | several | 3.A.1.5.- | 1601_._8_._peg_._2160 or 1601_._8_._peg_._2158 or 1601_._8_._peg_._2159 or (1601_._8_._peg_._1105 or 1601_._8_._peg_._1627 or 1601_._8_._peg_._1788 or 1601_._8_._peg_._2143 or 1601_._8_._peg_._2156 or 1601_._8_._peg_._547) | -
rxn05223_c: Biotin ABC transporter | H2O [cytosol] + ATP [cytosol] + BIOT [extracellular] => ADP [cytosol] + Phosphate [cytosol] + H+ [cytosol] + BIOT [cytosol] | several | - | 1601_._8_._peg_._1633 | -
rxn05468_c: O2 transport via diffusion | O2 [extracellular] <=> O2 [cytosol] | several | - | - | -
rxn05534_c: Dipeptide transport via ABC system (gly-glu) | H2O [cytosol] + ATP [cytosol] + gly-glu-L [extracellular] => ADP [cytosol] + Phosphate [cytosol] + H+ [cytosol] + gly-glu-L [cytosol] | several | - | 1601_._8_._peg_._2160 or 1601_._8_._peg_._2158 or 1601_._8_._peg_._2159 or (1601_._8_._peg_._1105 or 1601_._8_._peg_._1627 or 1601_._8_._peg_._1788 or 1601_._8_._peg_._2143 or 1601_._8_._peg_._2156 or 1601_._8_._peg_._547) | -
rxn05540_c: oligopeptide-transporting ATPase | H2O [cytosol] + ATP [cytosol] + Ala-Gln [extracellular] => ADP [cytosol] + Phosphate [cytosol] + H+ [cytosol] + Ala-Gln [cytosol] | several | 3.6.3.23, 3.A.1.5.- | 1601_._8_._peg_._2160 or 1601_._8_._peg_._2158 or 1601_._8_._peg_._2159 or (1601_._8_._peg_._1105 or 1601_._8_._peg_._1627 or 1601_._8_._peg_._1788 or 1601_._8_._peg_._2143 or 1601_._8_._peg_._2156 or 1601_._8_._peg_._547) | -
rxn05197_c: Uracil permease | H+ [extracellular] + Uracil [extracellular] <=> H+ [cytosol] + Uracil [cytosol] | several | 2.A.40.-.- | 1601_._8_._peg_._1601 | -
rxn05536_c: Dipeptide transport via ABC system (met-ala) | H2O [cytosol] + ATP [cytosol] + met-L-ala-L [extracellular] => ADP [cytosol] + Phosphate [cytosol] + H+ [cytosol] + met-L-ala-L [cytosol] | several | 3.A.1.5.- | 1601_._8_._peg_._2160 or 1601_._8_._peg_._2158 or 1601_._8_._peg_._2159 or (1601_._8_._peg_._1105 or 1601_._8_._peg_._1627 or 1601_._8_._peg_._1788 or 1601_._8_._peg_._2143 or 1601_._8_._peg_._2156 or 1601_._8_._peg_._547) | -
rxn05546_c: Dipeptide transport via ABC system (gly-asn) | H2O [cytosol] + ATP [cytosol] + gly-asn-L [extracellular] => ADP [cytosol] + Phosphate [cytosol] + H+ [cytosol] + gly-asn-L [cytosol] | several | 3.A.1.5.- | 1601_._8_._peg_._2160 or 1601_._8_._peg_._2158 or 1601_._8_._peg_._2159 or (1601_._8_._peg_._1105 or 1601_._8_._peg_._1627 or 1601_._8_._peg_._1788 or 1601_._8_._peg_._2143 or 1601_._8_._peg_._2156 or 1601_._8_._peg_._547) | -
rxn05206_c: Potassium uptake | K+ [extracellular] <=> K+ [cytosol] | several | 1.A.1.-.- | 1601_._8_._peg_._1151 | -
rxn05543_c: oligopeptide-transporting ATPase | H2O [cytosol] + ATP [cytosol] + Ala-His [extracellular] => ADP [cytosol] + Phosphate [cytosol] + H+ [cytosol] + Ala-His [cytosol] | several | 3.6.3.23, 3.A.1.5.- | 1601_._8_._peg_._2160 or 1601_._8_._peg_._2158 or 1601_._8_._peg_._2159 or (1601_._8_._peg_._1105 or 1601_._8_._peg_._1627 or 1601_._8_._peg_._1788 or 1601_._8_._peg_._2143 or 1601_._8_._peg_._2156 or 1601_._8_._peg_._547) | -
rxn05467_c: CO2 transporter via diffusion | CO2 [extracellular] <=> CO2 [cytosol] | several | - | - | -
rxn05148_c: Heme transport via ABC system | H2O [cytosol] + ATP [cytosol] + Heme [extracellular] => ADP [cytosol] + Phosphate [cytosol] + Heme [cytosol] + H+ [cytosol] | several | - | - | -
rxn05175_c: spermidine transport via ABC system | H2O [cytosol] + ATP [cytosol] + Spermidine [extracellular] => ADP [cytosol] + Phosphate [cytosol] + H+ [cytosol] + Spermidine [cytosol] | several | 3.6.3.31 | - | -
rxn10473_c: chlorideion transport out via diffusion | Cl- [extracellular] => Cl- [cytosol] | several | - | - | -
rxn05168_c: nonpolar-amino-acid-transporting ATPase | H2O [cytosol] + ATP [cytosol] + L-Valine [extracellular] => ADP [cytosol] + Phosphate [cytosol] + H+ [cytosol] + L-Valine [cytosol] | several | 3.6.3.22 | - | -
rxn10124_c: NADH dehydrogenase (demethylmenaquinone-8 & 2.8 protons) | NAD [cytosol] + 2.8 H+ [extracellular] + 2-Demethylmenaquinol 8 [cytosol] => NADH [cytosol] + 3.8 H+ [cytosol] + 2-Demethylmenaquinone 8 [cytosol] | several | 1.6.5.3 | - | -
rxn05663_c: L-tryptophan transport in via proton symport | L-Tryptophan [extracellular] + H+ [extracellular] => L-Tryptophan [cytosol] + H+ [cytosol] | several | 2.A.3.1.- | - | -
rxn05179_c: nonpolar-amino-acid-transporting ATPase | H2O [cytosol] + ATP [cytosol] + L-Isoleucine [extracellular] => ADP [cytosol] + Phosphate [cytosol] + H+ [cytosol] + L-Isoleucine [cytosol] | several | 3.6.3.22 | - | -
rxn05255_c: folate transport via proton simport | H+ [extracellular] + Folate [extracellular] => H+ [cytosol] + Folate [cytosol] | several | - | - | -
rxn13778_c: S-Adenosyl-L-homocysteine transporter | S-Ribosylhomocysteine [cytosol] => S-Ribosylhomocysteine [extracellular] | several | - | - | -
rxn10161_c: Octadecanoate transport via proton symport | H+ [extracellular] + ocdca [extracellular] => H+ [cytosol] + ocdca [cytosol] | several | - | - | -
rxn05514_c: calcium transport in/out via proton antiporter | Ca2+ [extracellular] + H+ [cytosol] => Ca2+ [cytosol] + H+ [extracellular] | several | 2.A.19.-.- | - | -
rxn12664_c: Menaquinone transport | Menaquinone 7 [extracellular] => Menaquinone 7 [cytosol] | several | - | - | -
rxn05177_c: thiamine transport via ABC system | H2O [cytosol] + ATP [cytosol] + Thiamin [extracellular] => ADP [cytosol] + Phosphate [cytosol] + H+ [cytosol] + Thiamin [cytosol] | several | 7.6.2.p | - | -
rxn10832_c: CoA transporter | CoA [extracellular] => CoA [cytosol] | several | - | - | -
rxn05651_c: sulfate transport in via proton symport | Sulfate [extracellular] + H+ [extracellular] => Sulfate [cytosol] + H+ [cytosol] | several | 2.A.53.-.- | - | -
rxn05645_c: riboflavin transport in via proton symport | H+ [extracellular] + Riboflavin [extracellular] => H+ [cytosol] + Riboflavin [cytosol] | several | - | - | -
rxn10481_c: Copper transport via ABC system | H2O [cytosol] + ATP [cytosol] + Cu2+ [extracellular] => ADP [cytosol] + Phosphate [cytosol] + Cu2+ [cytosol] + H+ [cytosol] | several | - | 1601_._8_._peg_._136 or 1601_._8_._peg_._1407 or 1601_._8_._peg_._1659 or 1601_._8_._peg_._1838 or 1601_._8_._peg_._824 | -
rxn05528_c: Copper-transporting ATPase | H2O [cytosol] + ATP [cytosol] + Cu2+ [cytosol] => ADP [cytosol] + Phosphate [cytosol] + Cu2+ [extracellular] + H+ [cytosol] | several | 3.6.3.-, 3.6.3.4, 3.A.3.-.- | 1601_._8_._peg_._136 or 1601_._8_._peg_._1407 or 1601_._8_._peg_._1659 or 1601_._8_._peg_._1838 or 1601_._8_._peg_._824 | -
rxn10571_c: Mg2+-importing ATPase | H2O [cytosol] + ATP [cytosol] + Mg [extracellular] => ADP [cytosol] + Phosphate [cytosol] + H+ [cytosol] + Mg [cytosol] | several | 3.6.3.2, 7.2.2.m | - | -
rxn05616_c: magnesium transport in/out via permease (no H+) | Mg [cytosol] <=> Mg [extracellular] | several | 1.A.35.-.- | 1601_._8_._peg_._1686 | -